bin33.mdl (vicru93/Community-scale-metabolic-modelling-in-AD): Transport
Organism: an organism or community that the file does not name
71 reactions and 135 genes.
The model file names no subsystems; reactions are grouped by the subsystem or pathway that their identifiers have in BiGG, VMH, KEGG or MetaCyc, so a group may be only a fragment of its pathway.

1. L-methionine R-oxide transport via ABC system (rxn05614_c0)
   H2O [cytosol] + ATP [cytosol] + L-methionine R-oxide [extracellular space] → ADP [cytosol] + Phosphate [cytosol] + H+ [cytosol] + L-methionine R-oxide [cytosol]
   Genes: bin33.fa_assembly.RAST.CDS.289 and bin33.fa_assembly.RAST.CDS.519 and bin33.fa_assembly.RAST.CDS.519_mRNA and bin33.fa_assembly.RAST.CDS.1277 and bin33.fa_assembly.RAST.CDS.288 and bin33.fa_assembly.RAST.CDS.289_mRNA and bin33.fa_assembly.RAST.CDS.1277_mRNA and bin33.fa_assembly.RAST.CDS.288_mRNA

2. Lead (Pb+2) ABC transporter (rxn10344_c0)
   H2O [cytosol] + ATP [cytosol] + Pb [cytosol] → ADP [cytosol] + Phosphate [cytosol] + H+ [cytosol] + Pb [extracellular space]
   Genes: bin33.fa_assembly.RAST.CDS.191 and bin33.fa_assembly.RAST.CDS.457 and bin33.fa_assembly.RAST.CDS.1845 and bin33.fa_assembly.RAST.CDS.1131

3. oligopeptide-transporting ATPase (rxn05542_c0), EC 3.6.3.23
   H2O [cytosol] + ATP [cytosol] + L-alanylglycine [extracellular space] → ADP [cytosol] + Phosphate [cytosol] + H+ [cytosol] + L-alanylglycine [cytosol]
   Genes: bin33.fa_assembly.RAST.CDS.1557_mRNA and bin33.fa_assembly.RAST.CDS.182_mRNA and bin33.fa_assembly.RAST.CDS.1822_mRNA and bin33.fa_assembly.RAST.CDS.1557 and bin33.fa_assembly.RAST.CDS.182 and bin33.fa_assembly.RAST.CDS.1822 and bin33.fa_assembly.RAST.CDS.844 and bin33.fa_assembly.RAST.CDS.844_mRNA

4. Dipeptide transport via ABC system (ala-thr) (rxn05545_c0), EC 3.A.1.5.-
   H2O [cytosol] + ATP [cytosol] + ala-L-Thr-L [extracellular space] → ADP [cytosol] + Phosphate [cytosol] + H+ [cytosol] + ala-L-Thr-L [cytosol]
   Genes: bin33.fa_assembly.RAST.CDS.1557_mRNA and bin33.fa_assembly.RAST.CDS.182_mRNA and bin33.fa_assembly.RAST.CDS.1822_mRNA and bin33.fa_assembly.RAST.CDS.1557 and bin33.fa_assembly.RAST.CDS.182 and bin33.fa_assembly.RAST.CDS.1822 and bin33.fa_assembly.RAST.CDS.844 and bin33.fa_assembly.RAST.CDS.844_mRNA

5. Dipeptide transport via ABC system (ala-glu) (rxn05541_c0), EC 3.A.1.5.-
   H2O [cytosol] + ATP [cytosol] + ala-L-glu-L [extracellular space] → ADP [cytosol] + Phosphate [cytosol] + H+ [cytosol] + ala-L-glu-L [cytosol]
   Genes: bin33.fa_assembly.RAST.CDS.1557_mRNA and bin33.fa_assembly.RAST.CDS.182_mRNA and bin33.fa_assembly.RAST.CDS.1822_mRNA and bin33.fa_assembly.RAST.CDS.1557 and bin33.fa_assembly.RAST.CDS.182 and bin33.fa_assembly.RAST.CDS.1822 and bin33.fa_assembly.RAST.CDS.844 and bin33.fa_assembly.RAST.CDS.844_mRNA

6. salicin transport via PEP:Pyr PTS (rxn05647_c0)
   Phosphoenolpyruvate [cytosol] + Salicin [extracellular space] ⇌ Pyruvate [cytosol] + Salicin-6P [cytosol]
   Genes: bin33.fa_assembly.RAST.CDS.134_mRNA and bin33.fa_assembly.RAST.CDS.134

7. mannitol transport via PEP:Pyr PTS (rxn05617_c0)
   Phosphoenolpyruvate [cytosol] + D-Mannitol [extracellular space] ⇌ Pyruvate [cytosol] + D-mannitol-1-phosphate [cytosol]
   Genes: bin33.fa_assembly.RAST.CDS.134_mRNA and bin33.fa_assembly.RAST.CDS.134

8. maltose transport via PEP:Pyr PTS (rxn05607_c0)
   Phosphoenolpyruvate [cytosol] + Maltose [extracellular space] ⇌ Pyruvate [cytosol] + maltose-6-phosphate [cytosol]
   Genes: bin33.fa_assembly.RAST.CDS.134_mRNA and bin33.fa_assembly.RAST.CDS.134 and bin33.fa_assembly.RAST.CDS.1756 and bin33.fa_assembly.RAST.CDS.1236

9. Galactitol transport via PEP:Pyr PTS (rxn05567_c0)
   Phosphoenolpyruvate [cytosol] + Dulcose [extracellular space] ⇌ Pyruvate [cytosol] + Galactitol 1-phosphate [cytosol]
   Genes: bin33.fa_assembly.RAST.CDS.134_mRNA and bin33.fa_assembly.RAST.CDS.134

10. N-Acetyl-D-glucosamine transport via PEP:Pyr PTS (rxn05485_c0)
   Phosphoenolpyruvate [cytosol] + N-Acetyl-D-glucosamine [extracellular space] ⇌ Pyruvate [cytosol] + N-Acetyl-D-glucosamine 6-phosphate [cytosol]
   Genes: bin33.fa_assembly.RAST.CDS.134_mRNA and bin33.fa_assembly.RAST.CDS.134

11. Lactose transport via PEP:Pyr PTS (rxn10865_c0)
   Phosphoenolpyruvate [cytosol] + LACT [extracellular space] ⇌ Pyruvate [cytosol] + Lactose-6-phosphate [cytosol]
   Genes: bin33.fa_assembly.RAST.CDS.1441 and bin33.fa_assembly.RAST.CDS.1440 and bin33.fa_assembly.RAST.CDS.1440_mRNA

12. trehalose transport via PEP:Pyr PTS (rxn02005_c0)
   Phosphoenolpyruvate [cytosol] + TRHL [extracellular space] ⇌ Pyruvate [cytosol] + Trehalose 6-phosphate [cytosol]
   Genes: bin33.fa_assembly.RAST.CDS.134_mRNA and bin33.fa_assembly.RAST.CDS.134 and bin33.fa_assembly.RAST.CDS.61

13. ATP phosphohydrolase (disaccharide-importing) (rxn05598_c0), EC 3.6.3.18
   H2O [cytosol] + ATP [cytosol] + LACT [extracellular space] → ADP [cytosol] + Phosphate [cytosol] + H+ [cytosol] + LACT [cytosol]
   Genes: bin33.fa_assembly.RAST.CDS.1959 and bin33.fa_assembly.RAST.CDS.664 and bin33.fa_assembly.RAST.CDS.664_mRNA and bin33.fa_assembly.RAST.CDS.1959_mRNA

14. Copper transport via ABC system (rxn10481_c0)
   H2O [cytosol] + ATP [cytosol] + Cu2+ [extracellular space] → ADP [cytosol] + Phosphate [cytosol] + Cu2+ [cytosol] + H+ [cytosol]
   Genes: bin33.fa_assembly.RAST.CDS.839 and bin33.fa_assembly.RAST.CDS.1778 and bin33.fa_assembly.RAST.CDS.1778_mRNA and bin33.fa_assembly.RAST.CDS.839_mRNA and bin33.fa_assembly.RAST.CDS.191 and bin33.fa_assembly.RAST.CDS.457 and bin33.fa_assembly.RAST.CDS.1845 and bin33.fa_assembly.RAST.CDS.1131

15. nonpolar-amino-acid-transporting ATPase (rxn05161_c0), EC 3.6.3.22
   H2O [cytosol] + ATP [cytosol] + L-Leucine [extracellular space] → ADP [cytosol] + Phosphate [cytosol] + H+ [cytosol] + L-Leucine [cytosol]
   Genes: bin33.fa_assembly.RAST.CDS.1438 and bin33.fa_assembly.RAST.CDS.1437 and bin33.fa_assembly.RAST.CDS.1437_mRNA and bin33.fa_assembly.RAST.CDS.958 and bin33.fa_assembly.RAST.CDS.1438_mRNA and bin33.fa_assembly.RAST.CDS.958_mRNA

16. oligopeptide-transporting ATPase (rxn05539_c0), EC 3.6.3.23
   H2O [cytosol] + ATP [cytosol] + Cys-Gly [extracellular space] → ADP [cytosol] + Phosphate [cytosol] + H+ [cytosol] + Cys-Gly [cytosol]
   Genes: bin33.fa_assembly.RAST.CDS.1557_mRNA and bin33.fa_assembly.RAST.CDS.1821 and bin33.fa_assembly.RAST.CDS.182_mRNA and bin33.fa_assembly.RAST.CDS.1821_mRNA and bin33.fa_assembly.RAST.CDS.1822_mRNA and bin33.fa_assembly.RAST.CDS.1557 and bin33.fa_assembly.RAST.CDS.182 and bin33.fa_assembly.RAST.CDS.1822 and bin33.fa_assembly.RAST.CDS.844 and bin33.fa_assembly.RAST.CDS.844_mRNA

17. oligopeptide-transporting ATPase (rxn05535_c0), EC 3.6.3.23
   H2O [cytosol] + ATP [cytosol] + Gly-Met [extracellular space] → ADP [cytosol] + Phosphate [cytosol] + H+ [cytosol] + Gly-Met [cytosol]
   Genes: bin33.fa_assembly.RAST.CDS.1557_mRNA and bin33.fa_assembly.RAST.CDS.182_mRNA and bin33.fa_assembly.RAST.CDS.1822_mRNA and bin33.fa_assembly.RAST.CDS.1557 and bin33.fa_assembly.RAST.CDS.182 and bin33.fa_assembly.RAST.CDS.1822 and bin33.fa_assembly.RAST.CDS.844 and bin33.fa_assembly.RAST.CDS.844_mRNA

18. nonpolar-amino-acid-transporting ATPase (rxn05219_c0), EC 3.6.3.22
   H2O [cytosol] + ATP [cytosol] + L-Methionine [extracellular space] → ADP [cytosol] + Phosphate [cytosol] + L-Methionine [cytosol] + H+ [cytosol]
   Genes: bin33.fa_assembly.RAST.CDS.289 and bin33.fa_assembly.RAST.CDS.519 and bin33.fa_assembly.RAST.CDS.519_mRNA and bin33.fa_assembly.RAST.CDS.1277 and bin33.fa_assembly.RAST.CDS.288 and bin33.fa_assembly.RAST.CDS.1278 and bin33.fa_assembly.RAST.CDS.289_mRNA and bin33.fa_assembly.RAST.CDS.520 and bin33.fa_assembly.RAST.CDS.1277_mRNA and bin33.fa_assembly.RAST.CDS.288_mRNA

19. Choline ABC transport (rxn05184_c0)
   H2O [cytosol] + ATP [cytosol] + Choline sulfate [extracellular space] → ADP [cytosol] + Phosphate [cytosol] + H+ [cytosol] + Choline sulfate [cytosol]
   Genes: bin33.fa_assembly.RAST.CDS.637 and bin33.fa_assembly.RAST.CDS.637_mRNA

20. zinc transport via ABC system (rxn05150_c0), EC 3.A.1.15.-, 7.2.2.s
   H2O [cytosol] + ATP [cytosol] + Zn2+ [extracellular space] → ADP [cytosol] + Phosphate [cytosol] + Zn2+ [cytosol] + H+ [cytosol]
   Genes: bin33.fa_assembly.RAST.CDS.365_mRNA and bin33.fa_assembly.RAST.CDS.364 and bin33.fa_assembly.RAST.CDS.365 and bin33.fa_assembly.RAST.CDS.364_mRNA

21. Zn2+:proton symport (rxn43657_c0)
   Zn2+ [extracellular space] + H+ [extracellular space] ⇌ Zn2+ [cytosol] + H+ [cytosol]
   Genes: bin33.fa_assembly.RAST.CDS.2120_mRNA and bin33.fa_assembly.RAST.CDS.2120

22. oligopeptide-transporting ATPase (rxn05533_c0), EC 3.6.3.23
   H2O [cytosol] + ATP [cytosol] + ala-L-asp-L [extracellular space] → ADP [cytosol] + Phosphate [cytosol] + H+ [cytosol] + ala-L-asp-L [cytosol]
   Genes: bin33.fa_assembly.RAST.CDS.1557_mRNA and bin33.fa_assembly.RAST.CDS.182_mRNA and bin33.fa_assembly.RAST.CDS.1822_mRNA and bin33.fa_assembly.RAST.CDS.1557 and bin33.fa_assembly.RAST.CDS.182 and bin33.fa_assembly.RAST.CDS.1822 and bin33.fa_assembly.RAST.CDS.844 and bin33.fa_assembly.RAST.CDS.844_mRNA

23. Gly-Phe ABC transporters (rxn12850_c0), EC 3.A.1.5.-
   H2O [cytosol] + ATP [cytosol] + Gly-Phe [extracellular space] → ADP [cytosol] + Phosphate [cytosol] + H+ [cytosol] + Gly-Phe [cytosol]
   Genes: bin33.fa_assembly.RAST.CDS.1557_mRNA and bin33.fa_assembly.RAST.CDS.182_mRNA and bin33.fa_assembly.RAST.CDS.1822_mRNA and bin33.fa_assembly.RAST.CDS.1557 and bin33.fa_assembly.RAST.CDS.182 and bin33.fa_assembly.RAST.CDS.1822 and bin33.fa_assembly.RAST.CDS.844 and bin33.fa_assembly.RAST.CDS.844_mRNA

24. spermidine transport via ABC system (rxn05175_c0), EC 3.6.3.31
   H2O [cytosol] + ATP [cytosol] + Spermidine [extracellular space] → ADP [cytosol] + Phosphate [cytosol] + H+ [cytosol] + Spermidine [cytosol]
   Genes: bin33.fa_assembly.RAST.CDS.1326_mRNA and bin33.fa_assembly.RAST.CDS.1059_mRNA and bin33.fa_assembly.RAST.CDS.1035 and bin33.fa_assembly.RAST.CDS.1059 and bin33.fa_assembly.RAST.CDS.1323 and bin33.fa_assembly.RAST.CDS.1325 and bin33.fa_assembly.RAST.CDS.1324 and bin33.fa_assembly.RAST.CDS.1035_mRNA and bin33.fa_assembly.RAST.CDS.1326 and bin33.fa_assembly.RAST.CDS.1325_mRNA and bin33.fa_assembly.RAST.CDS.1324_mRNA and bin33.fa_assembly.RAST.CDS.1323_mRNA

25. Butyro-betaine ABC transport (rxn05193_c0)
   H2O [cytosol] + ATP [cytosol] + Butyro-betaine [extracellular space] → ADP [cytosol] + Phosphate [cytosol] + H+ [cytosol] + Butyro-betaine [cytosol]
   Genes: bin33.fa_assembly.RAST.CDS.1724 and bin33.fa_assembly.RAST.CDS.1723_mRNA and bin33.fa_assembly.RAST.CDS.592_mRNA and bin33.fa_assembly.RAST.CDS.592 and bin33.fa_assembly.RAST.CDS.1723

26. Gly-Cys ABC transporters (rxn12848_c0), EC 3.A.1.5.-
   H2O [cytosol] + ATP [cytosol] + Gly-Cys [extracellular space] → ADP [cytosol] + Phosphate [cytosol] + H+ [cytosol] + Gly-Cys [cytosol]
   Genes: bin33.fa_assembly.RAST.CDS.1557_mRNA and bin33.fa_assembly.RAST.CDS.182_mRNA and bin33.fa_assembly.RAST.CDS.1480 and bin33.fa_assembly.RAST.CDS.1481 and bin33.fa_assembly.RAST.CDS.1822_mRNA and bin33.fa_assembly.RAST.CDS.2118 and bin33.fa_assembly.RAST.CDS.1557 and bin33.fa_assembly.RAST.CDS.182 and bin33.fa_assembly.RAST.CDS.2117 and bin33.fa_assembly.RAST.CDS.1823 and bin33.fa_assembly.RAST.CDS.1822 and bin33.fa_assembly.RAST.CDS.844 and bin33.fa_assembly.RAST.CDS.844_mRNA

27. putrescine transport via ABC system (rxn05163_c0), EC 3.6.3.31
   H2O [cytosol] + ATP [cytosol] + Putrescine [extracellular space] → ADP [cytosol] + Phosphate [cytosol] + H+ [cytosol] + Putrescine [cytosol]
   Genes: bin33.fa_assembly.RAST.CDS.1326_mRNA and bin33.fa_assembly.RAST.CDS.1059_mRNA and bin33.fa_assembly.RAST.CDS.1035 and bin33.fa_assembly.RAST.CDS.1059 and bin33.fa_assembly.RAST.CDS.1323 and bin33.fa_assembly.RAST.CDS.1325 and bin33.fa_assembly.RAST.CDS.1324 and bin33.fa_assembly.RAST.CDS.1035_mRNA and bin33.fa_assembly.RAST.CDS.1326 and bin33.fa_assembly.RAST.CDS.1325_mRNA and bin33.fa_assembly.RAST.CDS.1324_mRNA and bin33.fa_assembly.RAST.CDS.1323_mRNA

28. Xanthine ion-coupled transport (rxn05202_c0), EC 2.A.40.-.-
   H+ [extracellular space] + XAN [extracellular space] ⇌ H+ [cytosol] + XAN [cytosol]
   Genes: bin33.fa_assembly.RAST.CDS.168_mRNA and bin33.fa_assembly.RAST.CDS.168

29. oligopeptide-transporting ATPase (rxn05547_c0), EC 3.6.3.23
   H2O [cytosol] + ATP [cytosol] + Gly-Gln [extracellular space] → ADP [cytosol] + Phosphate [cytosol] + H+ [cytosol] + Gly-Gln [cytosol]
   Genes: bin33.fa_assembly.RAST.CDS.1557_mRNA and bin33.fa_assembly.RAST.CDS.182_mRNA and bin33.fa_assembly.RAST.CDS.1822_mRNA and bin33.fa_assembly.RAST.CDS.1557 and bin33.fa_assembly.RAST.CDS.182 and bin33.fa_assembly.RAST.CDS.1822 and bin33.fa_assembly.RAST.CDS.844 and bin33.fa_assembly.RAST.CDS.844_mRNA

30. cytosine transport in via proton symport (rxn05527_c0)
   H+ [extracellular space] + Cytosine [extracellular space] ⇌ H+ [cytosol] + Cytosine [cytosol]
   Genes: bin33.fa_assembly.RAST.CDS.1973_mRNA and bin33.fa_assembly.RAST.CDS.1973

31. monosaccharide-transporting ATPase (rxn05549_c0), EC 3.6.3.17
   H2O [cytosol] + ATP [cytosol] + Thyminose [extracellular space] → ADP [cytosol] + Phosphate [cytosol] + H+ [cytosol] + Thyminose [cytosol]
   Genes: bin33.fa_assembly.RAST.CDS.680 and bin33.fa_assembly.RAST.CDS.680_mRNA

32. Maltose-ABC transport (rxn05170_c0), EC 3.6.3.19, 3.6.3.18
   H2O [cytosol] + ATP [cytosol] + Maltose [extracellular space] → ADP [cytosol] + Phosphate [cytosol] + H+ [cytosol] + Maltose [cytosol]
   Genes: (bin33.fa_assembly.RAST.CDS.179_mRNA and bin33.fa_assembly.RAST.CDS.1998 and bin33.fa_assembly.RAST.CDS.1999_mRNA and bin33.fa_assembly.RAST.CDS.1154_mRNA and bin33.fa_assembly.RAST.CDS.1998_mRNA and bin33.fa_assembly.RAST.CDS.1999 and bin33.fa_assembly.RAST.CDS.179 and bin33.fa_assembly.RAST.CDS.1155 and bin33.fa_assembly.RAST.CDS.1155_mRNA and bin33.fa_assembly.RAST.CDS.1154 and bin33.fa_assembly.RAST.CDS.1156_mRNA and bin33.fa_assembly.RAST.CDS.1156) or (bin33.fa_assembly.RAST.CDS.1659 and bin33.fa_assembly.RAST.CDS.1658_mRNA and bin33.fa_assembly.RAST.CDS.663_mRNA and bin33.fa_assembly.RAST.CDS.1659_mRNA and bin33.fa_assembly.RAST.CDS.1658 and bin33.fa_assembly.RAST.CDS.663)

33. Glycine betaine transport via ABC system (rxn05181_c0), EC 3.A.1.12.-
   H2O [cytosol] + ATP [cytosol] + BET [extracellular space] → ADP [cytosol] + Phosphate [cytosol] + H+ [cytosol] + BET [cytosol]
   Genes: bin33.fa_assembly.RAST.CDS.1724 and bin33.fa_assembly.RAST.CDS.645 and bin33.fa_assembly.RAST.CDS.644_mRNA and bin33.fa_assembly.RAST.CDS.1723_mRNA and bin33.fa_assembly.RAST.CDS.592_mRNA and bin33.fa_assembly.RAST.CDS.643 and bin33.fa_assembly.RAST.CDS.644 and bin33.fa_assembly.RAST.CDS.592 and bin33.fa_assembly.RAST.CDS.1723 and bin33.fa_assembly.RAST.CDS.645_mRNA

34. Gly-Try ABC transporters (rxn12851_c0), EC 3.A.1.5.-
   H2O [cytosol] + ATP [cytosol] + Gly-Tyr [extracellular space] → ADP [cytosol] + Phosphate [cytosol] + H+ [cytosol] + Gly-Tyr [cytosol]
   Genes: bin33.fa_assembly.RAST.CDS.1557_mRNA and bin33.fa_assembly.RAST.CDS.182_mRNA and bin33.fa_assembly.RAST.CDS.1822_mRNA and bin33.fa_assembly.RAST.CDS.1557 and bin33.fa_assembly.RAST.CDS.182 and bin33.fa_assembly.RAST.CDS.1822 and bin33.fa_assembly.RAST.CDS.844 and bin33.fa_assembly.RAST.CDS.844_mRNA

35. manganese transport in via proton symport (rxn05618_c0), EC 2.A.55.-.-
   Mn2+ [extracellular space] + H+ [extracellular space] → Mn2+ [cytosol] + H+ [cytosol]
   Genes: bin33.fa_assembly.RAST.CDS.1459 and bin33.fa_assembly.RAST.CDS.1459_mRNA

36. arsenobetaine transport in via ABC system (rxn05504_c0)
   H2O [cytosol] + ATP [cytosol] + ARSENOBETAINE [extracellular space] → ADP [cytosol] + Phosphate [cytosol] + H+ [cytosol] + ARSENOBETAINE [cytosol]
   Genes: bin33.fa_assembly.RAST.CDS.1724 and bin33.fa_assembly.RAST.CDS.1723_mRNA and bin33.fa_assembly.RAST.CDS.592_mRNA and bin33.fa_assembly.RAST.CDS.592 and bin33.fa_assembly.RAST.CDS.1723

37. L-methionine S-oxide transport via ABC system (rxn05613_c0)
   H2O [cytosol] + ATP [cytosol] + L-Methionine S-oxide [extracellular space] → ADP [cytosol] + Phosphate [cytosol] + H+ [cytosol] + L-Methionine S-oxide [cytosol]
   Genes: bin33.fa_assembly.RAST.CDS.289 and bin33.fa_assembly.RAST.CDS.519 and bin33.fa_assembly.RAST.CDS.519_mRNA and bin33.fa_assembly.RAST.CDS.1277 and bin33.fa_assembly.RAST.CDS.288 and bin33.fa_assembly.RAST.CDS.289_mRNA and bin33.fa_assembly.RAST.CDS.1277_mRNA and bin33.fa_assembly.RAST.CDS.288_mRNA

38. oligopeptide-transporting ATPase (rxn05544_c0), EC 3.6.3.23
   H2O [cytosol] + ATP [cytosol] + Ala-Leu [extracellular space] → ADP [cytosol] + Phosphate [cytosol] + H+ [cytosol] + Ala-Leu [cytosol]
   Genes: bin33.fa_assembly.RAST.CDS.1557_mRNA and bin33.fa_assembly.RAST.CDS.182_mRNA and bin33.fa_assembly.RAST.CDS.1822_mRNA and bin33.fa_assembly.RAST.CDS.1557 and bin33.fa_assembly.RAST.CDS.182 and bin33.fa_assembly.RAST.CDS.1822 and bin33.fa_assembly.RAST.CDS.844 and bin33.fa_assembly.RAST.CDS.844_mRNA

39. oligopeptide-transporting ATPase (rxn05537_c0), EC 3.6.3.23
   H2O [cytosol] + ATP [cytosol] + gly-asp-L [extracellular space] → ADP [cytosol] + Phosphate [cytosol] + H+ [cytosol] + gly-asp-L [cytosol]
   Genes: bin33.fa_assembly.RAST.CDS.1557_mRNA and bin33.fa_assembly.RAST.CDS.182_mRNA and bin33.fa_assembly.RAST.CDS.1822_mRNA and bin33.fa_assembly.RAST.CDS.1557 and bin33.fa_assembly.RAST.CDS.182 and bin33.fa_assembly.RAST.CDS.1822 and bin33.fa_assembly.RAST.CDS.844 and bin33.fa_assembly.RAST.CDS.844_mRNA

40. D-glucose transport via PEP:Pyr PTS (rxn05226_c0)
   D-Glucose [extracellular space] + Phosphoenolpyruvate [cytosol] → Pyruvate [cytosol] + D-glucose-6-phosphate [cytosol]
   Genes: bin33.fa_assembly.RAST.CDS.135_mRNA and bin33.fa_assembly.RAST.CDS.1756 and bin33.fa_assembly.RAST.CDS.134 and bin33.fa_assembly.RAST.CDS.134_mRNA and bin33.fa_assembly.RAST.CDS.135 and bin33.fa_assembly.RAST.CDS.1236

41. phosphate transport in/out via three Na+ symporter (rxn05313_c0), EC 2.A.58.-.-
   Phosphate [extracellular space] + 3 Na+ [extracellular space] → Phosphate [cytosol] + 3 Na+ [cytosol]
   Genes: bin33.fa_assembly.RAST.CDS.1982 and bin33.fa_assembly.RAST.CDS.1228_mRNA and bin33.fa_assembly.RAST.CDS.1982_mRNA and bin33.fa_assembly.RAST.CDS.1228

42. Dipeptide transport via ABC system (gly-pro-L) (rxn05538_c0), EC 3.A.1.5.-
   H2O [cytosol] + ATP [cytosol] + gly-pro-L [extracellular space] → ADP [cytosol] + Phosphate [cytosol] + H+ [cytosol] + gly-pro-L [cytosol]
   Genes: bin33.fa_assembly.RAST.CDS.1557_mRNA and bin33.fa_assembly.RAST.CDS.182_mRNA and bin33.fa_assembly.RAST.CDS.1822_mRNA and bin33.fa_assembly.RAST.CDS.1557 and bin33.fa_assembly.RAST.CDS.182 and bin33.fa_assembly.RAST.CDS.1822 and bin33.fa_assembly.RAST.CDS.844 and bin33.fa_assembly.RAST.CDS.844_mRNA

43. magnesium transport in/out via permease (no H+) (rxn05616_c0), EC 1.A.35.-.-
   Mg [cytosol] ⇌ Mg [extracellular space]
   Genes: bin33.fa_assembly.RAST.CDS.482_mRNA and bin33.fa_assembly.RAST.CDS.482

44. sulfate transport in via proton symport (rxn05651_c0), EC 2.A.53.-.-
   Sulfate [extracellular space] + H+ [extracellular space] ⇌ Sulfate [cytosol] + H+ [cytosol]
   Genes: bin33.fa_assembly.RAST.CDS.5 and bin33.fa_assembly.RAST.CDS.5_mRNA

45. D-ribose transport out via ABC system (rxn05644_c0), EC 3.A.1.2.-
   H2O [cytosol] + ATP [cytosol] + D-Ribose [cytosol] → ADP [cytosol] + Phosphate [cytosol] + H+ [cytosol] + D-Ribose [extracellular space]
   Genes: bin33.fa_assembly.RAST.CDS.680 and bin33.fa_assembly.RAST.CDS.680_mRNA

46. Gly-Leu ABC transporters (rxn12849_c0), EC 3.A.1.5.-
   H2O [cytosol] + ATP [cytosol] + Gly-Leu [extracellular space] → ADP [cytosol] + Phosphate [cytosol] + H+ [cytosol] + Gly-Leu [cytosol]
   Genes: bin33.fa_assembly.RAST.CDS.1557_mRNA and bin33.fa_assembly.RAST.CDS.182_mRNA and bin33.fa_assembly.RAST.CDS.1822_mRNA and bin33.fa_assembly.RAST.CDS.1557 and bin33.fa_assembly.RAST.CDS.182 and bin33.fa_assembly.RAST.CDS.1822 and bin33.fa_assembly.RAST.CDS.844 and bin33.fa_assembly.RAST.CDS.844_mRNA

47. Biotin ABC transporter (rxn05223_c0)
   H2O [cytosol] + ATP [cytosol] + BIOT [extracellular space] → ADP [cytosol] + Phosphate [cytosol] + H+ [cytosol] + BIOT [cytosol]
   Genes: bin33.fa_assembly.RAST.CDS.1172 and bin33.fa_assembly.RAST.CDS.1172_mRNA

48. ABC-type manganese permease complex (rxn05149_c0), EC 3.6.3.35
   H2O [cytosol] + ATP [cytosol] + Mn2+ [extracellular space] → ADP [cytosol] + Phosphate [cytosol] + Mn2+ [cytosol] + H+ [cytosol]
   Genes: bin33.fa_assembly.RAST.CDS.308_mRNA and bin33.fa_assembly.RAST.CDS.307 and bin33.fa_assembly.RAST.CDS.307_mRNA and bin33.fa_assembly.RAST.CDS.306_mRNA and bin33.fa_assembly.RAST.CDS.308 and bin33.fa_assembly.RAST.CDS.306

49. Dipeptide transport via ABC system (gly-glu) (rxn05534_c0)
   H2O [cytosol] + ATP [cytosol] + gly-glu-L [extracellular space] → ADP [cytosol] + Phosphate [cytosol] + H+ [cytosol] + gly-glu-L [cytosol]
   Genes: bin33.fa_assembly.RAST.CDS.1557_mRNA and bin33.fa_assembly.RAST.CDS.182_mRNA and bin33.fa_assembly.RAST.CDS.1822_mRNA and bin33.fa_assembly.RAST.CDS.1557 and bin33.fa_assembly.RAST.CDS.182 and bin33.fa_assembly.RAST.CDS.1822 and bin33.fa_assembly.RAST.CDS.844 and bin33.fa_assembly.RAST.CDS.844_mRNA

50. oligopeptide-transporting ATPase (rxn05540_c0), EC 3.6.3.23
   H2O [cytosol] + ATP [cytosol] + Ala-Gln [extracellular space] → ADP [cytosol] + Phosphate [cytosol] + H+ [cytosol] + Ala-Gln [cytosol]
   Genes: bin33.fa_assembly.RAST.CDS.1557_mRNA and bin33.fa_assembly.RAST.CDS.182_mRNA and bin33.fa_assembly.RAST.CDS.1822_mRNA and bin33.fa_assembly.RAST.CDS.1557 and bin33.fa_assembly.RAST.CDS.182 and bin33.fa_assembly.RAST.CDS.1822 and bin33.fa_assembly.RAST.CDS.844 and bin33.fa_assembly.RAST.CDS.844_mRNA

51. ATP phosphohydrolase (polar-amino-acid-importing) (rxn05155_c0), EC 3.6.3.21, 7.4.2.1
   H2O [cytosol] + ATP [cytosol] + L-Glutamine [extracellular space] → ADP [cytosol] + Phosphate [cytosol] + L-Glutamine [cytosol] + H+ [cytosol]
   Genes: bin33.fa_assembly.RAST.CDS.1194 and bin33.fa_assembly.RAST.CDS.1194_mRNA

52. Dipeptide transport via ABC system (met-ala) (rxn05536_c0), EC 3.A.1.5.-
   H2O [cytosol] + ATP [cytosol] + met-L-ala-L [extracellular space] → ADP [cytosol] + Phosphate [cytosol] + H+ [cytosol] + met-L-ala-L [cytosol]
   Genes: bin33.fa_assembly.RAST.CDS.1557_mRNA and bin33.fa_assembly.RAST.CDS.182_mRNA and bin33.fa_assembly.RAST.CDS.1822_mRNA and bin33.fa_assembly.RAST.CDS.1557 and bin33.fa_assembly.RAST.CDS.182 and bin33.fa_assembly.RAST.CDS.1822 and bin33.fa_assembly.RAST.CDS.844 and bin33.fa_assembly.RAST.CDS.844_mRNA

53. nonpolar-amino-acid-transporting ATPase (rxn05168_c0), EC 3.6.3.22
   H2O [cytosol] + ATP [cytosol] + L-Valine [extracellular space] → ADP [cytosol] + Phosphate [cytosol] + H+ [cytosol] + L-Valine [cytosol]
   Genes: bin33.fa_assembly.RAST.CDS.1438 and bin33.fa_assembly.RAST.CDS.1437 and bin33.fa_assembly.RAST.CDS.1437_mRNA and bin33.fa_assembly.RAST.CDS.958 and bin33.fa_assembly.RAST.CDS.1438_mRNA and bin33.fa_assembly.RAST.CDS.958_mRNA

54. Dipeptide transport via ABC system (gly-asn) (rxn05546_c0), EC 3.A.1.5.-
   H2O [cytosol] + ATP [cytosol] + gly-asn-L [extracellular space] → ADP [cytosol] + Phosphate [cytosol] + H+ [cytosol] + gly-asn-L [cytosol]
   Genes: bin33.fa_assembly.RAST.CDS.1557_mRNA and bin33.fa_assembly.RAST.CDS.182_mRNA and bin33.fa_assembly.RAST.CDS.1822_mRNA and bin33.fa_assembly.RAST.CDS.1557 and bin33.fa_assembly.RAST.CDS.182 and bin33.fa_assembly.RAST.CDS.1822 and bin33.fa_assembly.RAST.CDS.844 and bin33.fa_assembly.RAST.CDS.844_mRNA

55. oligopeptide-transporting ATPase (rxn05543_c0), EC 3.6.3.23
   H2O [cytosol] + ATP [cytosol] + Ala-His [extracellular space] → ADP [cytosol] + Phosphate [cytosol] + H+ [cytosol] + Ala-His [cytosol]
   Genes: bin33.fa_assembly.RAST.CDS.1557_mRNA and bin33.fa_assembly.RAST.CDS.182_mRNA and bin33.fa_assembly.RAST.CDS.1822_mRNA and bin33.fa_assembly.RAST.CDS.1557 and bin33.fa_assembly.RAST.CDS.182 and bin33.fa_assembly.RAST.CDS.1822 and bin33.fa_assembly.RAST.CDS.844 and bin33.fa_assembly.RAST.CDS.844_mRNA

56. ATP phosphohydrolase (disaccharide-importing) (rxn18575_c0), EC 3.6.3.18
   H2O [cytosol] + ATP [cytosol] + Sucrose [extracellular space] → ADP [cytosol] + Phosphate [cytosol] + H+ [cytosol] + Sucrose [cytosol]
   Genes: bin33.fa_assembly.RAST.CDS.753 and bin33.fa_assembly.RAST.CDS.754 and bin33.fa_assembly.RAST.CDS.754_mRNA and bin33.fa_assembly.RAST.CDS.753_mRNA

57. Tetrathionate transport in via proton symport (rxn05730_c0)
   H+ [extracellular space] + Tetrathionate [extracellular space] ⇌ H+ [cytosol] + Tetrathionate [cytosol]

58. formate transport in via proton symport (rxn05559_c0)
   Formate [extracellular space] + H+ [extracellular space] ⇌ Formate [cytosol] + H+ [cytosol]

59. ATP phosphohydrolase (ferric-ion-transporting) (rxn05195_c0), EC 3.6.3.30
   H2O [cytosol] + ATP [cytosol] + fe3 [extracellular space] → ADP [cytosol] + Phosphate [cytosol] + H+ [cytosol] + fe3 [cytosol]

60. TrnRxn_cpd03662 (rxn39175_c0)
   n-Butanol [cytosol] ⇌ n-Butanol [extracellular space]

61. D-lactate transport via proton symport (periplasm) (rxn08350_c0)
   H+ [extracellular space] + D-Lactate [extracellular space] ⇌ H+ [cytosol] + D-Lactate [cytosol]

62. h2s transport (periplasm) (rxn08689_c0)
   H2S [cytosol] ⇌ H2S [extracellular space]

63. 4-Hydroxybenzoate transport via proton symport (rxn12549_c0)
   H+ [extracellular space] + 4-Hydroxybenzoate [extracellular space] → 4-Hydroxybenzoate [cytosol] + H+ [cytosol]

64. 5-Methylthio-D-ribose transport in/out via proton symport (rxn05481_c0)
   H+ [cytosol] + 5-Methylthio-D-ribose [cytosol] → H+ [extracellular space] + 5-Methylthio-D-ribose [extracellular space]

65. calcium transport in/out via proton antiporter (rxn05514_c0), EC 2.A.19.-.-
   Ca2+ [extracellular space] + H+ [cytosol] → Ca2+ [cytosol] + H+ [extracellular space]

66. 4-Aminobenzoate mitochondrial transport via symport (rxn10421_c0)
   H+ [extracellular space] + ABEE [extracellular space] → H+ [cytosol] + ABEE [cytosol]

67. riboflavin transport in via proton symport (rxn05645_c0)
   H+ [extracellular space] + Riboflavin [extracellular space] → H+ [cytosol] + Riboflavin [cytosol]

68. GMP transport via proton symport (rxn05471_c0)
   H+ [extracellular space] + GMP [extracellular space] → H+ [cytosol] + GMP [cytosol]

69. cytochrome-bd oxidase (2 protons translocated) (rxn14419_c0)
   0.5 O2 [cytosol] + 4 H+ [cytosol] + cytochrome-bd-red [cytosol] → H2O [cytosol] + 2 H+ [extracellular space] + cytochrome-bd-ox [cytosol]
   Genes: bin33.fa_assembly.RAST.CDS.1210_mRNA and bin33.fa_assembly.RAST.CDS.1210 and bin33.fa_assembly.RAST.CDS.1211 and bin33.fa_assembly.RAST.CDS.1211_mRNA

70. cytochrome-bd reductase (ubiquinol: 2 protons) (rxn14418_c0)
   Ubiquinol-8 [cytosol] + cytochrome-bd-ox [cytosol] → 2 H+ [extracellular space] + Ubiquinone-8 [cytosol] + cytochrome-bd-red [cytosol]
   Genes: bin33.fa_assembly.RAST.CDS.1210_mRNA and bin33.fa_assembly.RAST.CDS.1210 and bin33.fa_assembly.RAST.CDS.1211 and bin33.fa_assembly.RAST.CDS.1211_mRNA

71. cytochrome-bd reductase (menaquinol: 2 protons) (rxn14420_c0)
   Menaquinol 8 [cytosol] + cytochrome-bd-ox [cytosol] → 2 H+ [extracellular space] + Menaquinone 8 [cytosol] + cytochrome-bd-red [cytosol]
   Genes: bin33.fa_assembly.RAST.CDS.1210_mRNA and bin33.fa_assembly.RAST.CDS.1210 and bin33.fa_assembly.RAST.CDS.1211 and bin33.fa_assembly.RAST.CDS.1211_mRNA

Genes: bin33.fa_assembly.RAST.CDS.289, bin33.fa_assembly.RAST.CDS.519, bin33.fa_assembly.RAST.CDS.519_mRNA, bin33.fa_assembly.RAST.CDS.1277, bin33.fa_assembly.RAST.CDS.288, bin33.fa_assembly.RAST.CDS.289_mRNA, bin33.fa_assembly.RAST.CDS.1277_mRNA, bin33.fa_assembly.RAST.CDS.288_mRNA, bin33.fa_assembly.RAST.CDS.191, bin33.fa_assembly.RAST.CDS.457, bin33.fa_assembly.RAST.CDS.1845, bin33.fa_assembly.RAST.CDS.1131, bin33.fa_assembly.RAST.CDS.1557_mRNA, bin33.fa_assembly.RAST.CDS.182_mRNA, bin33.fa_assembly.RAST.CDS.1822_mRNA, bin33.fa_assembly.RAST.CDS.1557, bin33.fa_assembly.RAST.CDS.182, bin33.fa_assembly.RAST.CDS.1822, bin33.fa_assembly.RAST.CDS.844, bin33.fa_assembly.RAST.CDS.844_mRNA, bin33.fa_assembly.RAST.CDS.134_mRNA, bin33.fa_assembly.RAST.CDS.134, bin33.fa_assembly.RAST.CDS.1959, bin33.fa_assembly.RAST.CDS.664, bin33.fa_assembly.RAST.CDS.664_mRNA, bin33.fa_assembly.RAST.CDS.1959_mRNA, bin33.fa_assembly.RAST.CDS.839, bin33.fa_assembly.RAST.CDS.1778, bin33.fa_assembly.RAST.CDS.1778_mRNA, bin33.fa_assembly.RAST.CDS.839_mRNA, bin33.fa_assembly.RAST.CDS.1438, bin33.fa_assembly.RAST.CDS.1437, bin33.fa_assembly.RAST.CDS.1437_mRNA, bin33.fa_assembly.RAST.CDS.958, bin33.fa_assembly.RAST.CDS.1438_mRNA, bin33.fa_assembly.RAST.CDS.958_mRNA, bin33.fa_assembly.RAST.CDS.1821, bin33.fa_assembly.RAST.CDS.1821_mRNA, bin33.fa_assembly.RAST.CDS.1756, bin33.fa_assembly.RAST.CDS.1236, bin33.fa_assembly.RAST.CDS.1278, bin33.fa_assembly.RAST.CDS.520, bin33.fa_assembly.RAST.CDS.637, bin33.fa_assembly.RAST.CDS.637_mRNA, bin33.fa_assembly.RAST.CDS.365_mRNA, bin33.fa_assembly.RAST.CDS.364, bin33.fa_assembly.RAST.CDS.365, bin33.fa_assembly.RAST.CDS.364_mRNA, bin33.fa_assembly.RAST.CDS.1326_mRNA, bin33.fa_assembly.RAST.CDS.1059_mRNA, bin33.fa_assembly.RAST.CDS.1035, bin33.fa_assembly.RAST.CDS.1059, bin33.fa_assembly.RAST.CDS.1323, bin33.fa_assembly.RAST.CDS.1325, bin33.fa_assembly.RAST.CDS.1324, bin33.fa_assembly.RAST.CDS.1035_mRNA, bin33.fa_assembly.RAST.CDS.1326, bin33.fa_assembly.RAST.CDS.1325_mRNA, bin33.fa_assembly.RAST.CDS.1324_mRNA, bin33.fa_assembly.RAST.CDS.1323_mRNA, bin33.fa_assembly.RAST.CDS.1724, bin33.fa_assembly.RAST.CDS.1723_mRNA, bin33.fa_assembly.RAST.CDS.592_mRNA, bin33.fa_assembly.RAST.CDS.592, bin33.fa_assembly.RAST.CDS.1723, bin33.fa_assembly.RAST.CDS.1480, bin33.fa_assembly.RAST.CDS.1481, bin33.fa_assembly.RAST.CDS.2118, bin33.fa_assembly.RAST.CDS.2117, bin33.fa_assembly.RAST.CDS.1823, bin33.fa_assembly.RAST.CDS.1441, bin33.fa_assembly.RAST.CDS.1440, bin33.fa_assembly.RAST.CDS.1440_mRNA, bin33.fa_assembly.RAST.CDS.168_mRNA, bin33.fa_assembly.RAST.CDS.168, bin33.fa_assembly.RAST.CDS.1973_mRNA, bin33.fa_assembly.RAST.CDS.1973, bin33.fa_assembly.RAST.CDS.680, bin33.fa_assembly.RAST.CDS.680_mRNA, bin33.fa_assembly.RAST.CDS.179_mRNA, bin33.fa_assembly.RAST.CDS.1998, bin33.fa_assembly.RAST.CDS.1999_mRNA, bin33.fa_assembly.RAST.CDS.1154_mRNA, bin33.fa_assembly.RAST.CDS.1998_mRNA, bin33.fa_assembly.RAST.CDS.1999, bin33.fa_assembly.RAST.CDS.179, bin33.fa_assembly.RAST.CDS.1155, bin33.fa_assembly.RAST.CDS.1155_mRNA, bin33.fa_assembly.RAST.CDS.1154, bin33.fa_assembly.RAST.CDS.1156_mRNA, bin33.fa_assembly.RAST.CDS.1156, bin33.fa_assembly.RAST.CDS.1659, bin33.fa_assembly.RAST.CDS.1658_mRNA, bin33.fa_assembly.RAST.CDS.663_mRNA, bin33.fa_assembly.RAST.CDS.1659_mRNA, bin33.fa_assembly.RAST.CDS.1658, bin33.fa_assembly.RAST.CDS.663, bin33.fa_assembly.RAST.CDS.645, bin33.fa_assembly.RAST.CDS.644_mRNA, bin33.fa_assembly.RAST.CDS.643, bin33.fa_assembly.RAST.CDS.644, bin33.fa_assembly.RAST.CDS.645_mRNA, bin33.fa_assembly.RAST.CDS.1459, bin33.fa_assembly.RAST.CDS.1459_mRNA, bin33.fa_assembly.RAST.CDS.135_mRNA, bin33.fa_assembly.RAST.CDS.135, bin33.fa_assembly.RAST.CDS.1982, bin33.fa_assembly.RAST.CDS.1228_mRNA, bin33.fa_assembly.RAST.CDS.1982_mRNA, bin33.fa_assembly.RAST.CDS.1228, bin33.fa_assembly.RAST.CDS.61, bin33.fa_assembly.RAST.CDS.482_mRNA, bin33.fa_assembly.RAST.CDS.482, bin33.fa_assembly.RAST.CDS.5, bin33.fa_assembly.RAST.CDS.5_mRNA, bin33.fa_assembly.RAST.CDS.1172, bin33.fa_assembly.RAST.CDS.1172_mRNA, bin33.fa_assembly.RAST.CDS.308_mRNA, bin33.fa_assembly.RAST.CDS.307, bin33.fa_assembly.RAST.CDS.307_mRNA, bin33.fa_assembly.RAST.CDS.306_mRNA, bin33.fa_assembly.RAST.CDS.308, bin33.fa_assembly.RAST.CDS.306, bin33.fa_assembly.RAST.CDS.1194, bin33.fa_assembly.RAST.CDS.1194_mRNA, bin33.fa_assembly.RAST.CDS.1210_mRNA, bin33.fa_assembly.RAST.CDS.1210, bin33.fa_assembly.RAST.CDS.1211, bin33.fa_assembly.RAST.CDS.1211_mRNA, bin33.fa_assembly.RAST.CDS.753, bin33.fa_assembly.RAST.CDS.754, bin33.fa_assembly.RAST.CDS.754_mRNA, bin33.fa_assembly.RAST.CDS.753_mRNA, bin33.fa_assembly.RAST.CDS.2120_mRNA, bin33.fa_assembly.RAST.CDS.2120